Glycerophospholipid metabolism in Lactobacillus salivarius salivarius UCC118
Subsystem of AGORA 1.03 Lactobacillus salivarius salivarius UCC118, a genome-scale metabolic model of Lactobacillus salivarius salivarius UCC118. It holds 103 reactions and 18 genes.

1. 14-methyl-hexa-decanoyl-ACP[acyl-carrier-protein] transferase (AIHPDCOATA)
   14-methyl-hexa-decanoyl-ACP + CoA ⇌ acyl carrier protein + fa12coa,Anteiso-C17:0 CoA Anteisoheptadecanoyl-CoA  (cytosol)
   Genes: 362948.14.peg.529

2. 2-methylbutanoyl-CoA[acyl-carrier-protein] transferase (2MBCOATA)
   2-methylbutanoyl-CoA(4-) + acyl carrier protein ⇌ 2-methylbutanoyl-ACP,2-methylbutyryl-ACP + CoA  (cytosol)
   Genes: 362948.14.peg.529

3. 12-methyl-tetra-decanoyl-ACP[acyl-carrier-protein] transferase (AIPDCOATA)
   12-methyl-tetra-decanoyl-ACP + CoA ⇌ acyl carrier protein + fa4coa,Anteiso-C15:0 CoA Anteisopentadecanoyl-CoA  (cytosol)
   Genes: 362948.14.peg.529

4. 2-methylpropionyl-CoA[acyl-carrier-protein] transferase (IBCOATA)
   acyl carrier protein + isobutyryl-CoA(4-) ⇌ 2-methylpropionyl-ACP,isobutyryl-ACP + CoA  (cytosol)
   Genes: 362948.14.peg.529

5. 14-methyl-pentadecanoyl-ACP[acyl-carrier-protein] transferase (IHDCOATA)
   14-methyl-pentadecanoyl-ACP + CoA ⇌ acyl carrier protein + fa6coa,Iso-C16:0 CoA Isohexadecanoyl-CoA  (cytosol)
   Genes: 362948.14.peg.529

6. 15-methyl-hexa-decanoyl-ACP[acyl-carrier-protein] transferase (IHPDCOATA)
   15-methyl-hexa-decanoyl-ACP + CoA ⇌ acyl carrier protein + fa11coa, Iso-C17:0 CoA Isoheptadecanoyl-CoA  (cytosol)
   Genes: 362948.14.peg.529

7. 13-methyl-tetra-decanoyl-ACP[acyl-carrier-protein] transferase (IPDCOATA)
   13-methyl-tetra-decanoyl-ACP + CoA ⇌ acyl carrier protein + fa3coa,Iso-C15:0 CoA Isopentadecanoyl-CoA  (cytosol)
   Genes: 362948.14.peg.529

8. 12-methyl-tridecanoyl-ACP[acyl-carrier-protein] transferase (ITDCOATA)
   12-methyl-tridecanoyl-ACP + CoA ⇌ acyl carrier protein + fa1coa,Iso-C14:0 CoA Isotetradecanoyl-CoA  (cytosol)
   Genes: 362948.14.peg.529

9. 3-methylbutanoyl-CoA[acyl-carrier-protein] transferase (IVCOATA)
   acyl carrier protein + Isovaleryl-CoA ⇌ 3-methylbutanoyl-ACP,isovaleryl-ACP + CoA  (cytosol)
   Genes: 362948.14.peg.529

10. hexadecanoyl-ACP[acyl-carrier-protein] transferase (PMTCOATA)
   CoA + Palmitoyl-ACP (n-C16:0ACP) ⇌ acyl carrier protein + Palmitoyl-CoA (n-C16:0CoA)  (cytosol)
   Genes: 362948.14.peg.529

11. stearyl-ACP[acyl-carrier-protein] transferase (STCOATA)
   CoA + Octadecanoyl-ACP (n-C18:0ACP) ⇌ acyl carrier protein + Stearoyl-CoA (n-C18:0CoA)  (cytosol)
   Genes: 362948.14.peg.529

12. tetradecanoyl-ACP[acyl-carrier-protein] transferase (TDCOATA)
   CoA + Myristoyl-ACP (n-C14:0ACP) ⇌ acyl carrier protein + Tetradecanoyl-CoA (n-C14:0CoA)  (cytosol)
   Genes: 362948.14.peg.529

13. myristoyl-1-acylglycerol-3-phosphate O-acyltransferase (ACOAAGPAT140)
   1-tetradecanoyl-sn-glycerol 3-phosphate + Tetradecanoyl-CoA (n-C14:0CoA) → CoA + 1,2-ditetradecanoyl-sn-glycerol 3-phosphate  (cytosol)
   Genes: 362948.14.peg.586

14. CDP-diacylglycerol synthetase (n-C14:0) (DASYN140), EC 2.7.7.41
   CTP + H+ + 1,2-ditetradecanoyl-sn-glycerol 3-phosphate → CDP-1,2-ditetradecanoylglycerol + Diphosphate  (cytosol)
   Genes: 362948.14.peg.643

15. Phosphatidylglycerol synthase (n-C14:0) (PGSA140)
   CDP-1,2-ditetradecanoylglycerol + Glycerol 3-phosphate → CMP + H+ + Phosphatidylglycerophosphate (ditetradecanoyl, n-C14:0)  (cytosol)
   Genes: 362948.14.peg.1204

16. stearoyl-1-acylglycerol-3-phosphate O-acyltransferase (ACOAAGPAT180)
   1-octadecanoyl-sn-glycerol 3-phosphate + Stearoyl-CoA (n-C18:0CoA) → CoA + 1,2-dioctadecanoyl-sn-glycerol 3-phosphate  (cytosol)
   Genes: 362948.14.peg.586

17. CDP-diacylglycerol synthetase (n-C18:0) (DASYN180), EC 2.7.7.41
   CTP + H+ + 1,2-dioctadecanoyl-sn-glycerol 3-phosphate → CDP-1,2-dioctadecanoylglycerol + Diphosphate  (cytosol)
   Genes: 362948.14.peg.643

18. Phosphatidylglycerol synthase (n-C18:0) (PGSA180), EC 2.7.8.5
   CDP-1,2-dioctadecanoylglycerol + Glycerol 3-phosphate → CMP + H+ + Phosphatidylglycerophosphate (dioctadecanoyl, n-C18:0)  (cytosol)
   Genes: 362948.14.peg.1204

19. palmitoyl-1-acylglycerol-3-phosphate O-acyltransferase (ACOAAGPAT160)
   1-hexadecanoyl-sn-glycerol 3-phosphate + Palmitoyl-CoA (n-C16:0CoA) → CoA + 1,2-dihexadecanoyl-sn-glycerol 3-phosphate  (cytosol)
   Genes: 362948.14.peg.586

20. CDP-diacylglycerol synthetase (n-C16:0) (DASYN160), EC 2.7.7.41
   CTP + H+ + 1,2-dihexadecanoyl-sn-glycerol 3-phosphate → CDP-1,2-dihexadecanoylglycerol + Diphosphate  (cytosol)
   Genes: 362948.14.peg.643

21. Phosphatidylglycerol synthase (n-C16:0) (PGSA160), EC 2.7.8.5
   CDP-1,2-dihexadecanoylglycerol + Glycerol 3-phosphate → CMP + H+ + Phosphatidylglycerophosphate (dihexadecanoyl, n-C16:0)  (cytosol)
   Genes: 362948.14.peg.1204

22. isotetradecanoyl-1-acylglycerol-3-phosphate O-acyltransferase (ACOAAGPATI14)
   1-isotetradecanoyl-sn-glycerol 3-phosphate (12-methyl-tridecanoyl, iso-C14) + fa1coa,Iso-C14:0 CoA Isotetradecanoyl-CoA → CoA + H+ + 1,2-diisotetradecanoyl-sn-glycerol 3-phosphate (12-methyl-tridecanoyl, iso-C14)  (cytosol)
   Genes: 362948.14.peg.586

23. isotetradecanoyl-phosphatidate cytidylyltransferase (DASYNI14)
   CTP + H+ + 1,2-diisotetradecanoyl-sn-glycerol 3-phosphate (12-methyl-tridecanoyl, iso-C14) → CDP-1,2-diisotetradecanoylglycerol (12-methyl-tridecanoyl, iso-C14) + Diphosphate  (cytosol)
   Genes: 362948.14.peg.643

24. isotetradecanoyl-CDPdiacylglycerolsn-glycerol-3-phosphate 3-phosphatidyltransferase (PGSAI14)
   CDP-1,2-diisotetradecanoylglycerol (12-methyl-tridecanoyl, iso-C14) + Glycerol 3-phosphate → CMP + H+ + Phosphatidylglycerophosphate (12-methyltridecanoyl, iso-C14)  (cytosol)
   Genes: 362948.14.peg.1204

25. isotetradecanoyl-glycerol-3-phosphate O-acyltransferase (G3PATI14)
   Glycerol 3-phosphate + H+ + fa1coa,Iso-C14:0 CoA Isotetradecanoyl-CoA → 1-isotetradecanoyl-sn-glycerol 3-phosphate (12-methyl-tridecanoyl, iso-C14) + CoA  (cytosol)
   Genes: 362948.14.peg.703 and 362948.14.peg.945

26. isopentadecanoyl-1-acylglycerol-3-phosphate O-acyltransferase (ACOAAGPATI15)
   1-isopentadecanoyl-sn-glycerol 3-phosphate (13-methyl-tetradecanoyl, iso-C15) + fa3coa,Iso-C15:0 CoA Isopentadecanoyl-CoA → CoA + H+ + 1,2-diisopentadecanoyl-sn-glycerol 3-phosphate (13-methyl-tetradecanoyl, iso-C15)  (cytosol)
   Genes: 362948.14.peg.586

27. isopentadecanoyl-phosphatidate cytidylyltransferase (DASYNI15)
   CTP + H+ + 1,2-diisopentadecanoyl-sn-glycerol 3-phosphate (13-methyl-tetradecanoyl, iso-C15) → CDP-1,2-diisopentadecanoylglycerol (13-methyl-tetradecanoyl, iso-C15) + Diphosphate  (cytosol)
   Genes: 362948.14.peg.643

28. isopentadecanoyl-CDPdiacylglycerolsn-glycerol-3-phosphate 3-phosphatidyltransferase (PGSAI15)
   CDP-1,2-diisopentadecanoylglycerol (13-methyl-tetradecanoyl, iso-C15) + Glycerol 3-phosphate → CMP + H+ + Phosphatidylglycerophosphate (13-methyltetradecanoyl, iso-C15)  (cytosol)
   Genes: 362948.14.peg.1204

29. isopentadecanoyl-glycerol-3-phosphate O-acyltransferase (G3PATI15)
   Glycerol 3-phosphate + H+ + fa3coa,Iso-C15:0 CoA Isopentadecanoyl-CoA → 1-isopentadecanoyl-sn-glycerol 3-phosphate (13-methyl-tetradecanoyl, iso-C15) + CoA  (cytosol)
   Genes: 362948.14.peg.703 and 362948.14.peg.945

30. isoheptadecanoyl-1-acylglycerol-3-phosphate O-acyltransferase (ACOAAGPATI17)
   1-isoheptadecanoyl-sn-glycerol 3-phosphate (15-methyl-hexadecanoyl, iso-C17) + fa11coa, Iso-C17:0 CoA Isoheptadecanoyl-CoA → CoA + 1,2-diisoheptadecanoyl-sn-glycerol 3-phosphate (15-methyl-hexadecanoyl, iso-C17)  (cytosol)
   Genes: 362948.14.peg.586

31. isoheptadecanoyl-phosphatidate cytidylyltransferase (DASYNI17)
   CTP + H+ + 1,2-diisoheptadecanoyl-sn-glycerol 3-phosphate (15-methyl-hexadecanoyl, iso-C17) → CDP-1,2-diisoheptadecanoylglycerol (15-methyl-hexadecanoyl, iso-C17) + Diphosphate  (cytosol)
   Genes: 362948.14.peg.643

32. isoheptadecanoyl-CDPdiacylglycerolsn-glycerol-3-phosphate 3-phosphatidyltransferase (PGSAI17)
   CDP-1,2-diisoheptadecanoylglycerol (15-methyl-hexadecanoyl, iso-C17) + Glycerol 3-phosphate → CMP + H+ + Phosphatidylglycerophosphate (15-methyl-hexadecanoyl, iso-C17)  (cytosol)
   Genes: 362948.14.peg.1204

33. isoheptadecanoyl-glycerol-3-phosphate O-acyltransferase (G3PATI17)
   Glycerol 3-phosphate + fa11coa, Iso-C17:0 CoA Isoheptadecanoyl-CoA → 1-isoheptadecanoyl-sn-glycerol 3-phosphate (15-methyl-hexadecanoyl, iso-C17) + CoA  (cytosol)
   Genes: 362948.14.peg.703 and 362948.14.peg.945

34. isohexadecanoyl-1-acylglycerol-3-phosphate O-acyltransferase (ACOAAGPATI16)
   1-isohexadecanoyl-sn-glycerol 3-phosphate (14-methyl-pentadecanoyl, iso-C16) + fa6coa,Iso-C16:0 CoA Isohexadecanoyl-CoA → CoA + H+ + 1,2-diisohexadecanoyl-sn-glycerol 3-phosphate (14-methyl-pentadecanoyl, iso-C16)  (cytosol)
   Genes: 362948.14.peg.586

35. isohexadecanoyl-phosphatidate cytidylyltransferase (DASYNI16)
   CTP + H+ + 1,2-diisohexadecanoyl-sn-glycerol 3-phosphate (14-methyl-pentadecanoyl, iso-C16) → CDP-1,2-diisohexadecanoylglycerol (14-methyl-pentadecanoyl, iso-C16) + Diphosphate  (cytosol)
   Genes: 362948.14.peg.643

36. isohexadecanoyl-CDPdiacylglycerolsn-glycerol-3-phosphate 3-phosphatidyltransferase (PGSAI16)
   CDP-1,2-diisohexadecanoylglycerol (14-methyl-pentadecanoyl, iso-C16) + Glycerol 3-phosphate → CMP + H+ + Phosphatidylglycerophosphate (14-methylpentadecanoyl, iso-C16)  (cytosol)
   Genes: 362948.14.peg.1204

37. isohexadecanoyl-glycerol-3-phosphate O-acyltransferase (G3PATI16)
   Glycerol 3-phosphate + H+ + fa6coa,Iso-C16:0 CoA Isohexadecanoyl-CoA → 1-isohexadecanoyl-sn-glycerol 3-phosphate (14-methyl-pentadecanoyl, iso-C16) + CoA  (cytosol)
   Genes: 362948.14.peg.703 and 362948.14.peg.945

38. anteisopentadecanoyl-1-acylglycerol-3-phosphate O-acyltransferase (ACOAAGPATAI15)
   1-anteisopentadecanoyl-sn-glycerol 3-phosphate (12-methyl-tetradecanoyl, anteiso-C15) + fa4coa,Anteiso-C15:0 CoA Anteisopentadecanoyl-CoA → CoA + H+ + 1,2-dianteisopentadecanoyl-sn-glycerol 3-phosphate (12-methyl-tetradecanoyl, anteiso-C15)  (cytosol)
   Genes: 362948.14.peg.586

39. anteisopentadecanoyl-phosphatidate cytidylyltransferase (DASYNAI15)
   CTP + H+ + 1,2-dianteisopentadecanoyl-sn-glycerol 3-phosphate (12-methyl-tetradecanoyl, anteiso-C15) → CDP-1,2-dianteisopentadecanoylglycerol (12-methyl-tetradecanoyl, anteiso-C15) + Diphosphate  (cytosol)
   Genes: 362948.14.peg.643

40. anteisopentadecanoyl-CDPdiacylglycerolsn-glycerol-3-phosphate 3-phosphatidyltransferase (PGSAAI15)
   CDP-1,2-dianteisopentadecanoylglycerol (12-methyl-tetradecanoyl, anteiso-C15) + Glycerol 3-phosphate → CMP + H+ + Phosphatidylglycerophosphate (12-methyl-tetradecanoyl, anteiso-C15)  (cytosol)
   Genes: 362948.14.peg.1204

41. anteisopentadecanoyl-glycerol-3-phosphate O-acyltransferase (G3PATAI15)
   fa4coa,Anteiso-C15:0 CoA Anteisopentadecanoyl-CoA + Glycerol 3-phosphate + H+ → 1-anteisopentadecanoyl-sn-glycerol 3-phosphate (12-methyl-tetradecanoyl, anteiso-C15) + CoA  (cytosol)
   Genes: 362948.14.peg.703 and 362948.14.peg.945

42. anteisoheptadecanoyl-1-acylglycerol-3-phosphate O-acyltransferase (ACOAAGPATAI17)
   1-anteisoheptadecanoyl-sn-glycerol 3-phosphate (14-methyl-hexadecanoyl, anteiso-C17) + fa12coa,Anteiso-C17:0 CoA Anteisoheptadecanoyl-CoA → CoA + 1,2-dianteisoheptadecanoyl-sn-glycerol 3-phosphate (14-methyl-hexadecanoyl, anteiso-C17)  (cytosol)
   Genes: 362948.14.peg.586

43. anteisoheptadecanoyl-phosphatidate cytidylyltransferase (DASYNAI17)
   CTP + H+ + 1,2-dianteisoheptadecanoyl-sn-glycerol 3-phosphate (14-methyl-hexadecanoyl, anteiso-C17) → CDP-1,2-dianteisoheptadecanoylglycerol (14-methyl-hexadecanoyl, anteiso-C17) + Diphosphate  (cytosol)
   Genes: 362948.14.peg.643

44. anteisoheptadecanoyl-CDPdiacylglycerolsn-glycerol-3-phosphate 3-phosphatidyltransferase (PGSAAI17)
   CDP-1,2-dianteisoheptadecanoylglycerol (14-methyl-hexadecanoyl, anteiso-C17) + Glycerol 3-phosphate → CMP + H+ + Phosphatidylglycerophosphate (14-methyl-hexadecanoyl, anteiso-C17)  (cytosol)
   Genes: 362948.14.peg.1204

45. anteisoheptadecanoyl-glycerol-3-phosphate O-acyltransferase (G3PATAI17)
   fa12coa,Anteiso-C17:0 CoA Anteisoheptadecanoyl-CoA + Glycerol 3-phosphate → 1-anteisoheptadecanoyl-sn-glycerol 3-phosphate (14-methyl-hexadecanoyl, anteiso-C17) + CoA  (cytosol)
   Genes: 362948.14.peg.703 and 362948.14.peg.945

46. apolipoprotein N acyl transferase (APAT)
   Acetyl-CoA + H2O + 2,3,4,5-Tetrahydrodipicolinate ⇌ N Acetyl L 2 amino 6 oxopimelate + CoA  (cytosol)
   Genes: 362948.14.peg.544

47. myristoyl-cardiolipin synthase (CLPNS140)
   2 Phosphatidylglycerol (ditetradecanoyl, n-C14:0) ⇌ cardiolipin (tetratetradecanoyl, n-C14:0) + Glycerol  (cytosol)
   Genes: 362948.14.peg.753

48. palmitoyl-cardiolipin synthase (CLPNS160)
   2 Phosphatidylglycerol (dihexadecanoyl, n-C16:0) ⇌ cardiolipin (tetrahexadecanoyl, n-C16:0) + Glycerol  (cytosol)
   Genes: 362948.14.peg.753

49. stearoyl-cardiolipin synthase (CLPNS180)
   2 Phosphatidylglycerol (dioctadecanoyl, n-C18:0) ⇌ cardiolipin (tetraoctadecanoyl, n-C18:0) + Glycerol  (cytosol)
   Genes: 362948.14.peg.753

50. anteisopentadecanoyl-cardiolipin synthase (CLPNSAI15)
   2 Phosphatidylglycerol (12-methyl-tetradecanoyl, anteiso-C15) ⇌ cardiolipin (12-methyl-tetradecanoyl, anteiso-C15) + Glycerol  (cytosol)
   Genes: 362948.14.peg.753

51. anteisoheptadecanoyl-cardiolipin synthase (CLPNSAI17)
   2 Phosphatidylglycerol (14-methyl-hexadecanoyl, anteiso-C17) ⇌ cardiolipin (14-methyl-hexadecanoyl, anteiso-C17) + Glycerol  (cytosol)
   Genes: 362948.14.peg.753

52. isotetradecanoyl-cardiolipin synthase (CLPNSI14)
   2 Phosphatidylglycerol (12-methyltridecanoyl, iso-C14) ⇌ cardiolipin (12-methyl-tridecanoyl, iso-C14) + Glycerol  (cytosol)
   Genes: 362948.14.peg.753

53. isopentadecanoyl-cardiolipin synthase (CLPNSI15)
   2 Phosphatidylglycerol (13-methyltetradecanoyl, iso-C15) ⇌ cardiolipin (13-methyl-tetradecanoyl, iso-C15) + Glycerol  (cytosol)
   Genes: 362948.14.peg.753

54. isohexadecanoyl-cardiolipin synthase (CLPNSI16)
   2 Phosphatidylglycerol (14-methylpentadecanoyl, iso-C16) ⇌ cardiolipin (14-methyl-pentadecanoyl, iso-C16) + Glycerol  (cytosol)
   Genes: 362948.14.peg.753

55. isoheptadecanoyl-cardiolipin synthase (CLPNSI17)
   2 Phosphatidylglycerol (15-methyl-hexadecanoyl, iso-C17) ⇌ cardiolipin (15-methyl-hexadecanoyl, iso-C17) + Glycerol  (cytosol)
   Genes: 362948.14.peg.753

56. Glycerol dehydrogenase (GLYCDx), EC 1.1.1.6
   Glycerol + NAD+ → glycerone + H+ + NADH  (cytosol)
   Genes: 362948.14.peg.102

57. Glycerol Kinase (GLYK), EC 2.7.1.30
   ATP + Glycerol → ADP + Glycerol 3-phosphate + H+  (cytosol)
   Genes: 362948.14.peg.185

58. glycerol-3-phosphate acyltransferase (C12:0) (G3PAT120), EC 2.3.1.15
   Dodecanoyl-ACP (n-C12:0ACP) + Glycerol 3-phosphate → 1-acyl-sn-glycerol 3-phosphate(2-) + acyl carrier protein  (cytosol)
   Genes: 362948.14.peg.703 and 362948.14.peg.945

59. 1-tetradecanoyl-sn-glycerol 3-phosphate O-acyltransferase (n-C12:0) (AGPAT120), EC 2.3.1.51
   1-acyl-sn-glycerol 3-phosphate(2-) + Dodecanoyl-ACP (n-C12:0ACP) → acyl carrier protein + 1,2-didodecanoyl-sn-glycerol 3-phosphate  (cytosol)
   Genes: 362948.14.peg.586

60. CDP-diacylglycerol synthetase (n-C12:0) (DASYN120), EC 2.7.7.41
   CTP + H+ + 1,2-didodecanoyl-sn-glycerol 3-phosphate → CDP-1,2-didodecanoylglycerol + Diphosphate  (cytosol)
   Genes: 362948.14.peg.643

61. Phosphatidylglycerol synthase (n-C12:0) (PGSA120), EC 2.7.8.5
   CDP-1,2-didodecanoylglycerol + Glycerol 3-phosphate → CMP + H+ + Phosphatidylglycerophosphate (didodecanoyl, n-C12:0)  (cytosol)
   Genes: 362948.14.peg.1204

62. glycerol-3-phosphate acyltransferase (C14:0) (G3PAT140), EC 2.3.1.15
   Glycerol 3-phosphate + Myristoyl-ACP (n-C14:0ACP) → 1-tetradecanoyl-sn-glycerol 3-phosphate + acyl carrier protein  (cytosol)
   Genes: 362948.14.peg.703 and 362948.14.peg.945

63. 1-tetradecanoyl-sn-glycerol 3-phosphate O-acyltransferase (n-C14:0) (AGPAT140), EC 2.3.1.51
   1-tetradecanoyl-sn-glycerol 3-phosphate + Myristoyl-ACP (n-C14:0ACP) → acyl carrier protein + 1,2-ditetradecanoyl-sn-glycerol 3-phosphate  (cytosol)
   Genes: 362948.14.peg.586

64. glycerol-3-phosphate acyltransferase (C14:1) (G3PAT141), EC 2.3.1.15
   Glycerol 3-phosphate + cis-tetradec-7-enoyl-[acyl-carrier protein] (n-C14:1) → 1-tetradec-7-enoyl-sn-glycerol 3-phosphate + acyl carrier protein  (cytosol)
   Genes: 362948.14.peg.703 and 362948.14.peg.945

65. 1-tetradec-7-enoyl-sn-glycerol 3-phosphate O-acyltransferase (n-C14:1) (AGPAT141), EC 2.3.1.51
   1-tetradec-7-enoyl-sn-glycerol 3-phosphate + cis-tetradec-7-enoyl-[acyl-carrier protein] (n-C14:1) → acyl carrier protein + 1,2-ditetradec-7-enoyl-sn-glycerol 3-phosphate  (cytosol)
   Genes: 362948.14.peg.586

66. CDP-diacylglycerol synthetase (n-C14:1) (DASYN141), EC 2.7.7.41
   CTP + H+ + 1,2-ditetradec-7-enoyl-sn-glycerol 3-phosphate → CDP-1,2-ditetradec-7-enoylglycerol + Diphosphate  (cytosol)
   Genes: 362948.14.peg.643

67. Phosphatidylglycerol synthase (n-C14:1) (PGSA141)
   CDP-1,2-ditetradec-7-enoylglycerol + Glycerol 3-phosphate → CMP + H+ + Phosphatidylglycerophosphate (ditetradec-7-enoyl, n-C14:1)  (cytosol)
   Genes: 362948.14.peg.1204

68. glycerol-3-phosphate acyltransferase (C16:0) (G3PAT160), EC 2.3.1.15
   Glycerol 3-phosphate + Palmitoyl-ACP (n-C16:0ACP) → 1-hexadecanoyl-sn-glycerol 3-phosphate + acyl carrier protein  (cytosol)
   Genes: 362948.14.peg.703 and 362948.14.peg.945

69. 1-hexadecanoyl-sn-glycerol 3-phosphate O-acyltransferase (n-C16:0) (AGPAT160), EC 2.3.1.51
   1-hexadecanoyl-sn-glycerol 3-phosphate + Palmitoyl-ACP (n-C16:0ACP) → acyl carrier protein + 1,2-dihexadecanoyl-sn-glycerol 3-phosphate  (cytosol)
   Genes: 362948.14.peg.586

70. glycerol-3-phosphate acyltransferase (C16:1) (G3PAT161), EC 2.3.1.15
   Glycerol 3-phosphate + cis-hexadec-9-enoyl-[acyl-carrier protein] (n-C16:1) → 1-hexadec-9-enoyl-sn-glycerol 3-phosphate + acyl carrier protein  (cytosol)
   Genes: 362948.14.peg.703 and 362948.14.peg.945

71. 1-hexadec-7-enoyl-sn-glycerol 3-phosphate O-acyltransferase (n-C16:1) (AGPAT161), EC 2.3.1.51
   1-hexadec-9-enoyl-sn-glycerol 3-phosphate + cis-hexadec-9-enoyl-[acyl-carrier protein] (n-C16:1) → acyl carrier protein + 1,2-dihexadec-9-enoyl-sn-glycerol 3-phosphate  (cytosol)
   Genes: 362948.14.peg.586

72. CDP-diacylglycerol synthetase (n-C16:1) (DASYN161), EC 2.7.7.41
   CTP + H+ + 1,2-dihexadec-9-enoyl-sn-glycerol 3-phosphate → CDP-1,2-dihexadec-9-enoylglycerol + Diphosphate  (cytosol)
   Genes: 362948.14.peg.643

73. Phosphatidylglycerol synthase (n-C16:1) (PGSA161), EC 2.7.8.5
   CDP-1,2-dihexadec-9-enoylglycerol + Glycerol 3-phosphate → CMP + H+ + Phosphatidylglycerophosphate (dihexadec-9-enoyl, n-C16:1)  (cytosol)
   Genes: 362948.14.peg.1204

74. glycerol-3-phosphate acyltransferase (C18:0) (G3PAT180), EC 2.3.1.15
   Glycerol 3-phosphate + Octadecanoyl-ACP (n-C18:0ACP) → 1-octadecanoyl-sn-glycerol 3-phosphate + acyl carrier protein  (cytosol)
   Genes: 362948.14.peg.703 and 362948.14.peg.945

75. 1-octadecanoyl-sn-glycerol 3-phosphate O-acyltransferase (n-C18:0) (AGPAT180), EC 2.3.1.51
   1-octadecanoyl-sn-glycerol 3-phosphate + Octadecanoyl-ACP (n-C18:0ACP) → acyl carrier protein + 1,2-dioctadecanoyl-sn-glycerol 3-phosphate  (cytosol)
   Genes: 362948.14.peg.586

76. glycerol-3-phosphate acyltransferase (C18:1) (G3PAT181), EC 2.3.1.15
   Glycerol 3-phosphate + cis-octadec-11-enoyl-[acyl-carrier protein] (n-C18:1) → 1-octadec-11-enoyl-sn-glycerol 3-phosphate + acyl carrier protein  (cytosol)
   Genes: 362948.14.peg.703 and 362948.14.peg.945

77. 1-octadec-7-enoyl-sn-glycerol 3-phosphate O-acyltransferase (n-C18:1) (AGPAT181), EC 2.3.1.51
   1-octadec-11-enoyl-sn-glycerol 3-phosphate + cis-octadec-11-enoyl-[acyl-carrier protein] (n-C18:1) → acyl carrier protein + 1,2-dioctadec-11-enoyl-sn-glycerol 3-phosphate  (cytosol)
   Genes: 362948.14.peg.586

78. CDP-diacylglycerol synthetase (n-C18:1) (DASYN181), EC 2.7.7.41
   CTP + H+ + 1,2-dioctadec-11-enoyl-sn-glycerol 3-phosphate → CDP-1,2-dioctadec-11-enoylglycerol + Diphosphate  (cytosol)
   Genes: 362948.14.peg.643

79. Phosphatidylglycerol synthase (n-C18:1) (PGSA181), EC 2.7.8.5
   CDP-1,2-dioctadec-11-enoylglycerol + Glycerol 3-phosphate → CMP + H+ + Phosphatidylglycerophosphate (dioctadec-11-enoyl, n-C18:1)  (cytosol)
   Genes: 362948.14.peg.1204

80. glycerol-3-phosphate cytidylyltransferase (G3PCT), EC 2.7.7.39
   CTP + Glycerol 3-phosphate + H+ → CDPglycerol + Diphosphate  (cytosol)
   Genes: 362948.14.peg.1646 and 362948.14.peg.1647

81. Glycerol-3-Phosphate Dehydrogenase (NAD) (G3PD1), EC 1.1.1.8, 1.1.1.94
   Glycerol 3-phosphate + NAD+ ⇌ Dihydroxyacetone phosphate + H+ + NADH  (cytosol)
   Genes: 362948.14.peg.448

82. Alkaline Phosphatase (ALKP), EC 3.1.3, 3.1.3.1, 3.1.3.2
   Dihydroxyacetone phosphate + H2O → glycerone + phosphate  (cytosol)
   Genes: 362948.14.peg.1397

83. glycerol-3-phosphate dehydrogenase (NADP) (G3PD2), EC 1.1.1.94
   Glycerol 3-phosphate + NADP+ ⇌ Dihydroxyacetone phosphate + H+ + NADPH  (cytosol)
   Genes: 362948.14.peg.448

84. glycerol 3 phosphate dehydrogenase FAD (G3PD8)
   FAD + Glycerol 3-phosphate ⇌ Dihydroxyacetone phosphate + FADH2  (cytosol)
   Genes: 362948.14.peg.186

85. glycerol-3-phosphate dehydrogenase (ubiquinone-8) (G3PD5)
   Glycerol 3-phosphate + Ubiquinone-8 → Dihydroxyacetone phosphate + Ubiquinol-8  (cytosol)
   Genes: 362948.14.peg.186

86. glycerol-3-phosphate dehydrogenase (menaquinone-8) (G3PD6)
   Glycerol 3-phosphate + Menaquinone 8 → Dihydroxyacetone phosphate + Menaquinol 8  (cytosol)
   Genes: 362948.14.peg.186

87. glycerol-3-phosphate dehydrogenase (demethylmenaquinone-8) (G3PD7), EC 1.1.99.5
   2-Demethylmenaquinone 8 + Glycerol 3-phosphate → 2-Demethylmenaquinol 8 + Dihydroxyacetone phosphate  (cytosol)
   Genes: 362948.14.peg.186

88. diacylglycerol kinase (n-C12:0) (DAGK120)
   1,2-Diacyl-sn-glycerol (didodecanoyl, n-C12:0) + ATP → ADP + H+ + 1,2-didodecanoyl-sn-glycerol 3-phosphate  (cytosol)
   Genes: 362948.14.peg.971

89. diacylglycerol kinase (n-C14:0) (DAGK140)
   1,2-Diacyl-sn-glycerol (ditetradecanoyl, n-C14:0) + ATP → ADP + H+ + 1,2-ditetradecanoyl-sn-glycerol 3-phosphate  (cytosol)
   Genes: 362948.14.peg.971

90. diacylglycerol kinase (n-C14:1) (DAGK141)
   1,2-Diacyl-sn-glycerol (ditetradec-7-enoyl, n-C14:1) + ATP → ADP + H+ + 1,2-ditetradec-7-enoyl-sn-glycerol 3-phosphate  (cytosol)
   Genes: 362948.14.peg.971

91. diacylglycerol kinase (n-C16:0) (DAGK160), EC 2.7.1.107
   1,2-Diacyl-sn-glycerol (dihexadecanoyl, n-C16:0) + ATP → ADP + H+ + 1,2-dihexadecanoyl-sn-glycerol 3-phosphate  (cytosol)
   Genes: 362948.14.peg.971

92. diacylglycerol kinase (n-C16:1) (DAGK161)
   1,2-Diacyl-sn-glycerol (dihexadec-9-enoyl, n-C16:1) + ATP → ADP + H+ + 1,2-dihexadec-9-enoyl-sn-glycerol 3-phosphate  (cytosol)
   Genes: 362948.14.peg.971

93. diacylglycerol kinase (n-C18:0) (DAGK180)
   1,2-Diacyl-sn-glycerol (dioctadecanoyl, n-C18:0) + ATP → ADP + H+ + 1,2-dioctadecanoyl-sn-glycerol 3-phosphate  (cytosol)
   Genes: 362948.14.peg.971

94. diacylglycerol kinase (n-C18:1) (DAGK181)
   1,2-Diacyl-sn-glycerol (dioctadec-11-enoyl, n-C18:1) + ATP → ADP + H+ + 1,2-dioctadec-11-enoyl-sn-glycerol 3-phosphate  (cytosol)
   Genes: 362948.14.peg.971

95. Glycerophosphodiester Phosphodiesterase (Glycerophosphocholine) (GPDDA1), EC 3.1.4.2, 3.1.4.46
   sn-Glycero-3-phosphocholine + H2O → Choline + Glycerol 3-phosphate + H+  (cytosol)
   Genes: 362948.14.peg.1696 or 362948.14.peg.1805

96. Glycerophosphodiester phosphodiesterase (Glycerophosphoethanolamine) (GPDDA2), EC 3.1.4.2, 3.1.4.46
   sn-Glycero-3-phosphoethanolamine + H2O → Ethanolamine + Glycerol 3-phosphate + H+  (cytosol)
   Genes: 362948.14.peg.1696 or 362948.14.peg.1805

97. Glycerophosphodiester phosphodiesterase (Glycerophosphoglycerol) (GPDDA4), EC 3.1.4.46
   Glycerophosphoglycerol + H2O → Glycerol 3-phosphate + Glycerol + H+  (cytosol)
   Genes: 362948.14.peg.1696 or 362948.14.peg.1805

98. anteisoheptadecanoyl-Diacylglycerol kinase (IAHDGK)
   1,2-Dianteisoheptadecanoyl-sn-glycerol + ATP → ADP + H+ + 1,2-dianteisoheptadecanoyl-sn-glycerol 3-phosphate (14-methyl-hexadecanoyl, anteiso-C17)  (cytosol)
   Genes: 362948.14.peg.971

99. anteisopentadecanoyl-Diacylglycerol kinase (IAPDGK)
   1,2-Dianteisopentadecanoyl-sn-glycerol + ATP → ADP + H+ + 1,2-dianteisopentadecanoyl-sn-glycerol 3-phosphate (12-methyl-tetradecanoyl, anteiso-C15)  (cytosol)
   Genes: 362948.14.peg.971

100. isoheptadecanoyl-Diacylglycerol kinase (IHDGK)
   1,2-Diisoheptadecanoyl-sn-glycerol + ATP → ADP + H+ + 1,2-diisoheptadecanoyl-sn-glycerol 3-phosphate (15-methyl-hexadecanoyl, iso-C17)  (cytosol)
   Genes: 362948.14.peg.971

101. isohexadecanoyl-Diacylglycerol kinase (IHXDGK)
   1,2-Diisohexadecanoyl-sn-glycerol + ATP → ADP + H+ + 1,2-diisohexadecanoyl-sn-glycerol 3-phosphate (14-methyl-pentadecanoyl, iso-C16)  (cytosol)
   Genes: 362948.14.peg.971

102. isopentadecanoyl-Diacylglycerol kinase (IPDGK)
   1,2-Diisopentadecanoyl-sn-glycerol + ATP → ADP + H+ + 1,2-diisopentadecanoyl-sn-glycerol 3-phosphate (13-methyl-tetradecanoyl, iso-C15)  (cytosol)
   Genes: 362948.14.peg.971

103. isotetradecanoyl-Diacylglycerol kinase (ITDGK)
   1,2-Diisotetradecanoyl-sn-glycerol + ATP → ADP + H+ + 1,2-diisotetradecanoyl-sn-glycerol 3-phosphate (12-methyl-tridecanoyl, iso-C14)  (cytosol)
   Genes: 362948.14.peg.971

Genes: 362948.14.peg.529, 362948.14.peg.586, 362948.14.peg.1397, 362948.14.peg.544, 362948.14.peg.753, 362948.14.peg.971, 362948.14.peg.643, 362948.14.peg.703, 362948.14.peg.945, 362948.14.peg.1646, 362948.14.peg.1647, 362948.14.peg.448, 362948.14.peg.186, 362948.14.peg.102, 362948.14.peg.185, 362948.14.peg.1696, 362948.14.peg.1805, 362948.14.peg.1204